Pathway: Fructose and mannose metabolism - Paenarthrobacter sp. YJN-D
KEGG pathway payn00051
Organism: Paenarthrobacter sp. YJN-D (Prokaryotes > Bacteria > Actinomycetota > Paenarthrobacter)
The steps and any description are KEGG's general ones. This genome's genes are matched to them by orthology.
Only part of this genome's gene assignments is listed here.
Class: Metabolism > Carbohydrate metabolism

## GDP-Man biosynthesis, Fru-6P => GDP-Man (module M01000, complete in this genome)
Step 1: D-Fructose 6-phosphate <=> D-Mannose 6-phosphate. D-Mannose 6-phosphate <=> D-Fructose 6-phosphate (R00772, EC 5.3.1.8). Catalysed by mannose-6-phosphate isomerase: manA (HMI60_10385).
Step 2: D-Mannose 6-phosphate <=> D-Mannose 1-phosphate (R01818, EC 5.4.2.8). Catalysed by phosphomannomutase: HMI60_07940, HMI60_10780, HMI60_17430.
Step 3: D-Mannose 1-phosphate => GDP-mannose. GTP + D-Mannose 1-phosphate <=> Diphosphate + GDP-mannose (R00885, EC 2.7.7.13). Catalysed by mannose-1-phosphate guanylyltransferase: HMI60_10080.

## Further reactions
  D-Fructose => D-Fructose 6-phosphate. ATP + D-Fructose <=> ADP + D-Fructose 6-phosphate (R00760, EC 2.7.1.4). Catalysed by fructokinase: HMI60_00390, HMI60_06110, HMI60_07280.
  D-Fructose 6-phosphate => D-Fructose 1,6-bisphosphate. ATP + D-Fructose 6-phosphate <=> ADP + D-Fructose 1,6-bisphosphate (R00756, EC 2.7.1.11). Catalysed by ATP-dependent phosphofructokinase / diphosphate-dependent phosphofructokinase: HMI60_14435.
  D-Fructose 1,6-bisphosphate => D-Fructose 6-phosphate. D-Fructose 1,6-bisphosphate + H2O <=> D-Fructose 6-phosphate + Orthophosphate (R00762, EC 3.1.3.11). Catalysed by fructose-1,6-bisphosphatase II: glpX (HMI60_10375).
  D-Fructose 6-phosphate <=> D-Fructose 1,6-bisphosphate. Diphosphate + D-Fructose 6-phosphate <=> Orthophosphate + D-Fructose 1,6-bisphosphate (R00764, EC 2.7.1.90). Catalysed by ATP-dependent phosphofructokinase / diphosphate-dependent phosphofructokinase: HMI60_14435.
  D-Fructose 1,6-bisphosphate <=> D-Glyceraldehyde 3-phosphate. D-Fructose 1,6-bisphosphate <=> Glycerone phosphate + D-Glyceraldehyde 3-phosphate (R01068, EC 4.1.2.13). Catalysed by fructose-bisphosphate aldolase, class II: fbaA (HMI60_06650), HMI60_11100.
  D-Glyceraldehyde 3-phosphate <=> Glycerone phosphate (R01015, EC 5.3.1.1). Catalysed by triosephosphate isomerase (TIM): HMI60_02865.
  D-Fructose 1-phosphate <=> Glycerone phosphate + D-Glyceraldehyde (R02568, EC 4.1.2.13). Catalysed by fructose-bisphosphate aldolase, class II: fbaA, HMI60_11100.
  D-Fructose 1-phosphate => D-Fructose 1,6-bisphosphate. ATP + D-Fructose 1-phosphate <=> ADP + D-Fructose 1,6-bisphosphate (R13203, EC 2.7.1.56). Catalysed by 1-phosphofructokinase: HMI60_05660.
  D-Fructose => D-Fructose 1-phosphate. Protein N(pi)-phospho-L-histidine + D-Fructose <=> Protein histidine + D-Fructose 1-phosphate (R03232, EC 2.7.1.202). Catalysed by fructose PTS system EIIA component: HMI60_13865; fructose PTS system EIIBC or EIIC component: HMI60_05655.
  Fructan => D-Fructose. Fructan(n+1) + H2O <=> D-Fructose + Fructan(n) (R00879, EC 3.2.1.80). Catalysed by fructan beta-fructosidase: HMI60_07285, HMI60_07320, HMI60_10785.
  L-Rhamnose <=> L-Rhamnulose (R02437, EC 5.3.1.14). Catalysed by L-rhamnose isomerase / sugar isomerase: rhaI (HMI60_18025).
  L-Rhamnulose => L-Rhamnulose 1-phosphate. ATP + L-Rhamnulose <=> ADP + L-Rhamnulose 1-phosphate (R03014, EC 2.7.1.5). Catalysed by rhamnulokinase: HMI60_18035.
  2-Dehydro-3-deoxy-L-rhamnonate => 2,4-Diketo-3-deoxy-L-fuconate. 2-Dehydro-3-deoxy-L-rhamnonate + NAD+ <=> 2,4-Diketo-3-deoxy-L-fuconate + NADH + H+ (R11339, EC 1.1.1.401). Catalysed by 2-dehydro-3-deoxy-L-rhamnonate dehydrogenase (NAD+): HMI60_13115.
  alpha-D-Glucose <=> D-Fructose (R00878, EC 5.3.1.5). Catalysed by xylose isomerase: xylA (HMI60_17920).
  D-Sorbitol => alpha-D-Glucose. D-Sorbitol + Oxygen <=> alpha-D-Glucose + Hydrogen peroxide (R11620, EC 1.1.3.41). Catalysed by alditol oxidase: HMI60_00350.
  D-Allose 6-phosphate <=> D-Allulose 6-phosphate (R09030, EC 5.3.1.6). Catalysed by ribose 5-phosphate isomerase B: HMI60_04365, HMI60_09440, HMI60_19850.
  L-Fucose => L-Fucono-1,5-lactone. L-Fucose + NAD+ <=> L-Fucono-1,5-lactone + NADH + H+ (R08926, EC 1.1.1.122). Catalysed by D-threo-aldose 1-dehydrogenase: HMI60_18395.
  L-Fucono-1,5-lactone => L-Fuconate. L-Fucono-1,5-lactone + H2O <=> L-Fuconate (R10689, EC 3.1.1.120). Catalysed by L-fucono-1,5-lactonase: HMI60_18390.
  L-Fuconate => 2-Dehydro-3-deoxy-L-fuconate. L-Fuconate <=> 2-Dehydro-3-deoxy-L-fuconate + H2O (R03688, EC 4.2.1.68). Catalysed by L-fuconate dehydratase: HMI60_18410.
  D-Mannitol 1-phosphate <=> D-Fructose 6-phosphate. D-Mannitol 1-phosphate + NAD+ <=> D-Fructose 6-phosphate + NADH + H+ (R00758, EC 1.1.1.17). Catalysed by mannitol-1-phosphate 5-dehydrogenase: HMI60_18685.
  D-Mannitol 1-phosphate <=> Mannitol. D-Mannitol 1-phosphate + H2O <=> Mannitol + Orthophosphate (R02167, EC 3.1.3.22). Catalysed by mannitol-1-/sugar-/sorbitol-6-phosphatase: HMI60_07770.
  Mannitol => D-Mannitol 1-phosphate. Protein N(pi)-phospho-L-histidine + Mannitol <=> Protein histidine + D-Mannitol 1-phosphate (R02704, EC 2.7.1.197). Catalysed by mannitol PTS system EIICBA or EIICB component: HMI60_18690.

## Modules complete in this genome
  GDP-Man biosynthesis, Fru-6P => GDP-Man (M01000)
